Pathway: Metabolic pathways - Sporosarcina pasteurii (part 4 of 7)
KEGG pathway spae01100
Organism: Sporosarcina pasteurii (Prokaryotes > Bacteria > Bacilli > Sporosarcina)
Derived from the reference map by orthology, which does not show that the pathway is active here.
Only part of this genome's gene assignments is listed here.

UDP-MurNAc biosynthesis, Fru-6P => UDP-MurNAc (module M00995, partly present):
3) alpha-D-Glucosamine 1-phosphate <=> N-Acetyl-alpha-D-glucosamine 1-phosphate. Acetyl-CoA + alpha-D-Glucosamine 1-phosphate <=> CoA + N-Acetyl-alpha-D-glucosamine 1-phosphate (R05332, EC 2.3.1.157). Catalysed by bifunctional UDP-N-acetylglucosamine pyrophosphorylase / glucosamine-1-phosphate N-acetyltransferase: glmU (E2C16_13090).
4) N-Acetyl-alpha-D-glucosamine 1-phosphate <=> UDP-N-acetyl-alpha-D-glucosamine. UTP + N-Acetyl-alpha-D-glucosamine 1-phosphate <=> Diphosphate + UDP-N-acetyl-alpha-D-glucosamine (R00416, EC 2.7.7.23). Catalysed by bifunctional UDP-N-acetylglucosamine pyrophosphorylase / glucosamine-1-phosphate N-acetyltransferase: glmU.
5) UDP-N-acetyl-alpha-D-glucosamine <=> UDP-N-acetyl-3-(1-carboxyvinyl)-D-glucosamine. Phosphoenolpyruvate + UDP-N-acetyl-alpha-D-glucosamine <=> UDP-N-acetyl-3-(1-carboxyvinyl)-D-glucosamine + Orthophosphate (R00660, EC 2.5.1.7). Catalysed by UDP-N-acetylglucosamine 1-carboxyvinyltransferase: murA (E2C16_11485), E2C16_11615.
6) UDP-N-acetyl-3-(1-carboxyvinyl)-D-glucosamine <=> UDP-N-acetylmuramate. UDP-N-acetylmuramate + NAD+ <=> UDP-N-acetyl-3-(1-carboxyvinyl)-D-glucosamine + NADH + H+ (R03191, EC 1.3.1.98). Catalysed by UDP-N-acetylmuramate dehydrogenase: murB (E2C16_14920). Alternatively: UDP-N-acetylmuramate + NADP+ <=> UDP-N-acetyl-3-(1-carboxyvinyl)-D-glucosamine + NADPH + H+ (R03192, EC 1.3.1.98). Catalysed by UDP-N-acetylmuramate dehydrogenase: murB.

Tryptophan metabolism, tryptophan => kynurenine => 2-aminomuconate (module M00038, partly present):
1) L-Tryptophan <=> L-Formylkynurenine. Reaction R00678 (kynA), as in step 1 of module M00912.
2) L-Formylkynurenine <=> L-Kynurenine. Reaction R01959 (E2C16_12590, kynB), as in step 2 of module M00912.
3) L-Kynurenine <=> 3-Hydroxy-L-kynurenine. Reaction R01960.
4) 3-Hydroxy-L-kynurenine <=> 3-Hydroxyanthranilate. Reaction R02668 (kynU), as in step 4 of module M00912.
5) 3-Hydroxyanthranilate <=> 2-Amino-3-carboxymuconate semialdehyde. Reaction R02665.
6) 2-Amino-3-carboxymuconate semialdehyde <=> 2-Aminomuconate semialdehyde. 2-Amino-3-carboxymuconate semialdehyde <=> 2-Aminomuconate semialdehyde + CO2 (R04323, EC 4.1.1.45). Catalysed by aminocarboxymuconate-semialdehyde decarboxylase: E2C16_04480.
7) 2-Aminomuconate semialdehyde <=> 2-Aminomuconate. 2-Aminomuconate semialdehyde + NAD+ + H2O <=> 2-Aminomuconate + H+ + NADH (R03889, EC 1.2.1.32). Catalysed by aminomuconate-semialdehyde/2-hydroxymuconate-6-semialdehyde dehydrogenase: E2C16_04445, E2C16_12265.

NAD biosynthesis, aspartate => quinolinate => NAD (module M00115, partly present):
1) L-Aspartate <=> Iminoaspartate. L-Aspartate + NAD+ <=> Iminoaspartate + NADH + H+ (R07410, EC 1.4.1.21). Catalysed by aspartate dehydrogenase: nadX (E2C16_03295), nadX (E2C16_12085). Alternatively: L-Aspartate + NADP+ <=> Iminoaspartate + NADPH + H+ (R07407, EC 1.4.1.21). Catalysed by aspartate dehydrogenase: nadX.
2) Iminoaspartate <=> Quinolinate. Reaction R04292.
3) Quinolinate <=> Nicotinate D-ribonucleotide. Reaction R03348 (nadC), as in step 7 of module M00912.
4) Nicotinate D-ribonucleotide <=> Deamino-NAD+. Reaction R03005 (E2C16_06550), as in step 8 of module M00912.
5) Deamino-NAD+ <=> NAD+. Reaction R00189 (nadE), as in step 9 of module M00912.

C5 isoprenoid biosynthesis, mevalonate pathway (module M00095, partly present):
1) Acetyl-CoA <=> Acetoacetyl-CoA. Reaction R00238 (E2C16_03555, E2C16_03570, E2C16_08165, E2C16_11675, E2C16_15555, E2C16_01165, E2C16_02340), as in step 28 of module M00087.
2) Acetoacetyl-CoA + Acetyl-CoA <=> (S)-3-Hydroxy-3-methylglutaryl-CoA. Reaction R01978.
3) (S)-3-Hydroxy-3-methylglutaryl-CoA <=> (R)-Mevalonate. Reaction R02082.
4) (R)-Mevalonate <=> (R)-5-Phosphomevalonate. ATP + (R)-Mevalonate <=> ADP + (R)-5-Phosphomevalonate (R02245, EC 2.7.1.36). Catalysed by mevalonate kinase: mvk (E2C16_15415).
5) (R)-5-Phosphomevalonate <=> (R)-5-Diphosphomevalonate. ATP + (R)-5-Phosphomevalonate <=> ADP + (R)-5-Diphosphomevalonate (R03245, EC 2.7.4.2). Catalysed by phosphomevalonate kinase: E2C16_15395.
6) (R)-5-Diphosphomevalonate <=> Isopentenyl diphosphate. ATP + (R)-5-Diphosphomevalonate <=> ADP + Orthophosphate + Isopentenyl diphosphate + CO2 (R01121, EC 4.1.1.33). Catalysed by diphosphomevalonate decarboxylase: mvaD (E2C16_15400).
7) Isopentenyl diphosphate <=> Dimethylallyl diphosphate. Reaction R01123 (fni), as in step 8 of module M00096.

Phenylalanine biosynthesis, chorismate => phenylpyruvate => phenylalanine (module M00024, partly present):
1) Chorismate <=> Prephenate (R01715, EC 5.4.99.5). Catalysed by chorismate mutase: aroH (E2C16_07430); chorismate mutase: E2C16_04940; 3-deoxy-7-phosphoheptulonate synthase / chorismate mutase: aroF.
2) Prephenate <=> Phenylpyruvate. Prephenate <=> Phenylpyruvate + H2O + CO2 (R01373, EC 4.2.1.51). Catalysed by prephenate dehydratase: pheA (E2C16_04945).
3) Phenylpyruvate <=> L-Phenylalanine. L-Phenylalanine + 2-Oxoglutarate <=> Phenylpyruvate + L-Glutamate (R00694, EC 2.6.1.1, 2.6.1.9). Catalysed by aspartate aminotransferase: E2C16_07320; histidinol-phosphate aminotransferase: E2C16_07425.

Tyrosine biosynthesis, chorismate => HPP => tyrosine (module M00025, partly present):
1) Chorismate <=> Prephenate. Reaction R01715 (aroH, E2C16_04940, aroF), as in step 1 of module M00024.
2) Prephenate <=> 3-(4-Hydroxyphenyl)pyruvate. Prephenate + NAD+ <=> 3-(4-Hydroxyphenyl)pyruvate + CO2 + NADH + H+ (R01728, EC 1.3.1.12). Catalysed by prephenate dehydrogenase: E2C16_07420.
3) 3-(4-Hydroxyphenyl)pyruvate <=> L-Tyrosine. L-Tyrosine + 2-Oxoglutarate <=> 3-(4-Hydroxyphenyl)pyruvate + L-Glutamate (R00734, EC 2.6.1.1, 2.6.1.9). Catalysed by aspartate aminotransferase: E2C16_07320; histidinol-phosphate aminotransferase: E2C16_07425.

GABA (gamma-Aminobutyrate) shunt (module M00027, partly present):
1) L-Glutamate <=> 4-Aminobutanoate. Reaction R00261.
2) 4-Aminobutanoate <=> Succinate semialdehyde. 4-Aminobutanoate + 2-Oxoglutarate <=> Succinate semialdehyde + L-Glutamate (R01648, EC 2.6.1.19). Catalysed by 4-aminobutyrate aminotransferase: E2C16_03975.
3) Succinate semialdehyde <=> Succinate. Succinate semialdehyde + NAD+ + H2O <=> Succinate + NADH + H+ (R00713, EC 1.2.1.16). Catalysed by succinate-semialdehyde dehydrogenase / glutarate-semialdehyde dehydrogenase: E2C16_04185. Alternatively: Succinate semialdehyde + NADP+ + H2O <=> Succinate + NADPH + H+ (R00714, EC 1.2.1.16, 1.2.1.79). Catalysed by succinate-semialdehyde dehydrogenase / glutarate-semialdehyde dehydrogenase: E2C16_04185.

Propanoyl-CoA metabolism, propanoyl-CoA => succinyl-CoA (module M00741, partly present):
1) Propanoyl-CoA <=> (S)-Methylmalonyl-CoA. ATP + Propanoyl-CoA + HCO3- <=> ADP + Orthophosphate + (S)-Methylmalonyl-CoA (R01859, EC 6.4.1.3). Catalysed by propionyl-CoA carboxylase beta subunit: E2C16_05865.
2) (S)-Methylmalonyl-CoA <=> (R)-Methylmalonyl-CoA. (R)-Methylmalonyl-CoA <=> (S)-Methylmalonyl-CoA (R02765, EC 5.1.99.1). Catalysed by methylmalonyl-CoA/ethylmalonyl-CoA epimerase: mce (E2C16_05870).
3) (R)-Methylmalonyl-CoA <=> Succinyl-CoA (R00833, EC 5.4.99.2). Catalysed by methylmalonyl-CoA mutase: scpA (E2C16_05900), E2C16_05905.

Isoleucine biosynthesis, pyruvate => 2-oxobutanoate (module M00535, partly present):
1) Pyruvate <=> (R)-2-Methylmalate. Reaction R07399.
2) (R)-2-Methylmalate <=> 2-Methylmaleate. (R)-2-Methylmalate <=> 2-Methylmaleate + H2O (R03896, EC 4.2.1.35). Catalysed by 3-isopropylmalate/(R)-2-methylmalate dehydratase large subunit: leuC; 3-isopropylmalate/(R)-2-methylmalate dehydratase small subunit: leuD.
3) 2-Methylmaleate <=> D-erythro-3-Methylmalate. 2-Methylmaleate + H2O <=> D-erythro-3-Methylmalate (R03898, EC 4.2.1.35). Catalysed by 3-isopropylmalate/(R)-2-methylmalate dehydratase large subunit: leuC; 3-isopropylmalate/(R)-2-methylmalate dehydratase small subunit: leuD.
4) D-erythro-3-Methylmalate <=> 2-Oxobutanoate. 2-Oxobutanoate + CO2 + NADH + H+ <=> D-erythro-3-Methylmalate + NAD+ (R00994, EC 1.1.1.85). Catalysed by 3-isopropylmalate dehydrogenase: leuB.

Methionine degradation (module M00035, partly present):
1) L-Methionine <=> S-Adenosyl-L-methionine. Orthophosphate + Diphosphate + S-Adenosyl-L-methionine <=> ATP + L-Methionine + H2O (R00177, EC 2.5.1.6). Catalysed by S-adenosylmethionine synthetase: E2C16_01715.
2) S-Adenosyl-L-methionine <=> S-Adenosyl-L-homocysteine. S-Adenosyl-L-methionine + DNA cytosine <=> S-Adenosyl-L-homocysteine + 5-Methylcytosine in DNA (R04858, EC 2.1.1.37). Catalysed by DNA (cytosine-5)-methyltransferase 1: dcm (E2C16_13930).
3) S-Adenosyl-L-homocysteine <=> L-Homocysteine. Reaction R00192.
4) L-Serine + L-Homocysteine <=> L-Cystathionine. Reaction R01290.

Adenine ribonucleotide biosynthesis, IMP => ADP,ATP (module M00049, partly present):
1) IMP <=> N6-(1,2-Dicarboxyethyl)-AMP. Reaction R01135.
2) N6-(1,2-Dicarboxyethyl)-AMP <=> AMP. Reaction R01083.
3) AMP <=> ADP. ATP + AMP <=> 2 ADP (R00127, EC 2.7.4.3). Catalysed by adenylate kinase: E2C16_14355.
4) ADP <=> ATP. ATP + NDP <=> ADP + Nucleoside triphosphate (R00331, EC 2.7.4.6). Catalysed by nucleoside-diphosphate kinase: E2C16_07450.

Guanine ribonucleotide degradation, GMP => Urate (module M00959, partly present):
1) GMP <=> Guanosine. Reaction R01227.
2) Guanosine <=> Guanine. Guanosine + Orthophosphate <=> Guanine + alpha-D-Ribose 1-phosphate (R02147, EC 2.4.2.1). Catalysed by purine-nucleoside phosphorylase: deoD (E2C16_05365); purine-nucleoside/S-methyl-5'-thioadenosine phosphorylase / adenosine deaminase: pgeF (E2C16_13615).
3) Guanine <=> Xanthine. Guanine + H2O <=> Xanthine + Ammonia (R01676, EC 3.5.4.3). Catalysed by guanine deaminase: E2C16_14780.
4) Xanthine <=> Urate. Reaction R02103 or R02107.

Further reactions:
(25R)-3alpha,7alpha,12alpha-Trihydroxy-5beta-cholestan-26-oyl-CoA <=> (25S)-3alpha,7alpha,12alpha-Trihydroxy-5beta-cholestan-26-oyl-CoA (R08734, EC 5.1.99.4). Catalysed by alpha-methylacyl-CoA racemase: E2C16_02320.
(25R)-3alpha,7alpha-Dihydroxy-5beta-cholestanoyl-CoA <=> (25S)-3alpha,7alpha-Dihydroxy-5beta-cholestanoyl-CoA (R08739, EC 5.1.99.4). Catalysed by alpha-methylacyl-CoA racemase: E2C16_02320.
3-Oxo-OPC8-CoA <=> OPC6-CoA. OPC6-CoA + Acetyl-CoA <=> CoA + 3-Oxo-OPC8-CoA (R07891, EC 2.3.1.16). Catalysed by acetyl-CoA acyltransferase: E2C16_01165, E2C16_02340.
3-Oxo-OPC6-CoA <=> OPC4-CoA. OPC4-CoA + Acetyl-CoA <=> CoA + 3-Oxo-OPC6-CoA (R07895, EC 2.3.1.16). Catalysed by acetyl-CoA acyltransferase: E2C16_01165, E2C16_02340.
3-Oxo-OPC4-CoA <=> (+)-7-Isojasmonic acid CoA. (+)-7-Isojasmonic acid CoA + Acetyl-CoA <=> CoA + 3-Oxo-OPC4-CoA (R07899, EC 2.3.1.16). Catalysed by acetyl-CoA acyltransferase: E2C16_01165, E2C16_02340.
Pyruvate <=> Oxaloacetate. ATP + Pyruvate + HCO3- <=> ADP + Orthophosphate + Oxaloacetate (R00344, EC 6.4.1.1). Catalysed by pyruvate carboxylase: pyc (E2C16_09250).
Acetoacetyl-CoA <=> (R)-3-Hydroxybutanoyl-CoA. (R)-3-Hydroxybutanoyl-CoA + NADP+ <=> Acetoacetyl-CoA + NADPH + H+ (R01977, EC 1.1.1.36). Catalysed by acetoacetyl-CoA reductase: fabG (E2C16_04280).
(R)-3-Hydroxybutanoyl-CoA <=> Crotonoyl-CoA. (R)-3-Hydroxybutanoyl-CoA <=> Crotonoyl-CoA + H2O (R03027, EC 4.2.1.55). Catalysed by 3-hydroxybutyryl-CoA dehydratase: E2C16_02790, E2C16_15565.
(2S)-Ethylmalonyl-CoA <=> (2R)-Ethylmalonyl-CoA (R09979, EC 5.1.99.1). Catalysed by methylmalonyl-CoA/ethylmalonyl-CoA epimerase: mce.
2-Oxoglutarate <=> L-Glutamate. L-Glutamate + NADP+ + H2O <=> 2-Oxoglutarate + Ammonia + NADPH + H+ (R00248, EC 1.4.1.4). Catalysed by glutamate dehydrogenase (NADP+): E2C16_02050.
D-Erythrose 4-phosphate + Glycerone phosphate <=> Sedoheptulose 1,7-bisphosphate. Sedoheptulose 1,7-bisphosphate <=> Glycerone phosphate + D-Erythrose 4-phosphate (R01829, EC 4.1.2.13). Catalysed by fructose-bisphosphate aldolase, class II: E2C16_11625.
5'-Methylthioadenosine <=> 5-Methylthio-D-ribose. 5'-Methylthioadenosine + H2O <=> Adenine + 5-Methylthio-D-ribose (R01401, EC 3.2.2.9). Catalysed by adenosylhomocysteine nucleosidase: mtnN (E2C16_06580), E2C16_12665.
5'-Methylthioadenosine <=> S-Methyl-5-thio-D-ribose 1-phosphate. 5'-Methylthioadenosine + Orthophosphate <=> Adenine + S-Methyl-5-thio-D-ribose 1-phosphate (R01402, EC 2.4.2.28). Catalysed by purine-nucleoside/S-methyl-5'-thioadenosine phosphorylase / adenosine deaminase: pgeF.
5-Oxopentanoate <=> Glutarate. 5-Oxopentanoate + NAD+ + H2O <=> Glutarate + NADH + H+ (R02401, EC 1.2.1.20). Catalysed by succinate-semialdehyde dehydrogenase / glutarate-semialdehyde dehydrogenase: E2C16_04185.
Glutarate + 2-Oxoglutarate <=> (S)-2-Hydroxyglutarate + Succinate. Glutarate + 2-Oxoglutarate + Oxygen <=> (S)-2-Hydroxyglutarate + Succinate + CO2 (R12216, EC 1.14.11.64). Catalysed by glutarate dioxygenase: csiD (E2C16_04230).
(S)-2-Hydroxyglutarate <=> 2-Oxoglutarate. (S)-2-Hydroxyglutarate + Quinone <=> 2-Oxoglutarate + Hydroquinone (R12217, EC 1.1.5.13). Catalysed by (S)-2-hydroxyglutarate dehydrogenase: lhgO (E2C16_04220).
(S)-2,3,4,5-Tetrahydropyridine-2-carboxylate <=> L-2-Aminoadipate 6-semialdehyde. (S)-2,3,4,5-Tetrahydropyridine-2-carboxylate + H2O <=> L-2-Aminoadipate 6-semialdehyde (R02317, EC 1.4.1.18). Catalysed by lysine 6-dehydrogenase: E2C16_12035.
Hydroxypyruvate <=> D-Glycerate. D-Glycerate + NAD+ <=> Hydroxypyruvate + NADH + H+ (R01388, EC 1.1.1.81). Catalysed by glyoxylate/hydroxypyruvate/2-ketogluconate reductase: E2C16_00295.
D-Glycerate <=> 2-Phospho-D-glycerate. D-Glycerate + ATP <=> 2-Phospho-D-glycerate + ADP (R08572, EC 2.7.1.165). Catalysed by glycerate 2-kinase: E2C16_10885, E2C16_12715.
Glycolate + Oxygen <=> Glyoxylate + Hydrogen peroxide (R00475, EC 1.1.3.15). Catalysed by glycolate dehydrogenase FAD-linked subunit: E2C16_03845; glycolate dehydrogenase iron-sulfur subunit: E2C16_03850.
Hydroxypyruvate <=> D-Glycerate. D-Glycerate + NADP+ <=> Hydroxypyruvate + NADPH + H+ (R01392, EC 1.1.1.79, 1.1.1.81). Catalysed by glyoxylate/hydroxypyruvate/2-ketogluconate reductase: E2C16_00295.
Uridine <=> alpha-D-Ribose 1-phosphate. Uridine + Orthophosphate <=> Uracil + alpha-D-Ribose 1-phosphate (R01876, EC 2.4.2.2). Catalysed by pyrimidine-nucleoside phosphorylase: E2C16_07670.
2-Methoxy-6-all-trans-polyprenyl-1,4-benzoquinol <=> 5-Methoxy-2-methyl-3-(all-trans-polyprenyl)benzene-1,4-diol. S-Adenosyl-L-methionine + 2-Methoxy-6-all-trans-polyprenyl-1,4-benzoquinol <=> S-Adenosyl-L-homocysteine + 5-Methoxy-2-methyl-3-(all-trans-polyprenyl)benzene-1,4-diol (R09737, EC 2.1.1.201). Catalysed by demethylmenaquinone methyltransferase / 2-methoxy-6-polyprenyl-1,4-benzoquinol methylase: E2C16_07460.
N-Acetyl-L-2-amino-6-oxopimelate <=> N6-Acetyl-LL-2,6-diaminoheptanedioate. N6-Acetyl-LL-2,6-diaminoheptanedioate + 2-Oxoglutarate <=> N-Acetyl-L-2-amino-6-oxopimelate + L-Glutamate (R04467, EC 2.6.1.-). Catalysed by aminotransferase: E2C16_03930, E2C16_11360.
4-Methylbenzyl alcohol <=> p-Tolualdehyde. 4-Methylbenzyl alcohol + NAD+ <=> p-Tolualdehyde + NADH + H+ (R05282, EC 1.1.1.90). Catalysed by aryl-alcohol dehydrogenase: E2C16_10850.
2-Methylbenzyl alcohol <=> 2-Methylbenzaldehyde. 2-Methylbenzyl alcohol + NAD+ <=> 2-Methylbenzaldehyde + NADH + H+ (R05348, EC 1.1.1.90). Catalysed by aryl-alcohol dehydrogenase: E2C16_10850.
3-Methylbenzyl alcohol <=> 3-Methylbenzaldehyde. 3-Methylbenzyl alcohol + NAD+ <=> 3-Methylbenzaldehyde + NADH + H+ (R05347, EC 1.1.1.90). Catalysed by aryl-alcohol dehydrogenase: E2C16_10850.
2-(1,2-Epoxy-1,2-dihydrophenyl)acetyl-CoA <=> 2-Oxepin-2(3H)-ylideneacetyl-CoA (R09837, EC 5.3.3.18). Catalysed by 2-(1,2-epoxy-1,2-dihydrophenyl)acetyl-CoA isomerase: E2C16_00745.
3-Oxo-5,6-dehydrosuberyl-CoA <=> 5-Carboxy-2-pentenoyl-CoA. 3-Oxo-5,6-dehydrosuberyl-CoA + CoA <=> 5-Carboxy-2-pentenoyl-CoA + Acetyl-CoA (R09839, EC 2.3.1.223). Catalysed by 2-(1,2-epoxy-1,2-dihydrophenyl)acetyl-CoA isomerase: E2C16_00745.
(3S)-3-Hydroxyadipyl-CoA <=> 3-Oxoadipyl-CoA. (3S)-3-Hydroxyadipyl-CoA + NAD+ <=> 3-Oxoadipyl-CoA + NADH + H+ (R06941, EC 1.1.1.157). Catalysed by 3-hydroxybutyryl-CoA dehydrogenase: E2C16_04415, E2C16_11670.
3-Oxoadipyl-CoA <=> Succinyl-CoA. Succinyl-CoA + Acetyl-CoA <=> CoA + 3-Oxoadipyl-CoA (R00829, EC 2.3.1.16). Catalysed by acetyl-CoA acyltransferase: E2C16_01165, E2C16_02340.
Oxaloacetate <=> L-Aspartate. L-Aspartate + 2-Oxoglutarate <=> Oxaloacetate + L-Glutamate (R00355, EC 2.6.1.1). Catalysed by aspartate aminotransferase: E2C16_07320.
N-Acetyl-L-citrulline <=> L-Citrulline. N-Acetyl-L-citrulline + H2O <=> Acetate + L-Citrulline (R09107, EC 3.5.1.16). Catalysed by acetylornithine deacetylase: E2C16_00710.
Indoleglycerol phosphate <=> Indole. Indoleglycerol phosphate <=> Indole + D-Glyceraldehyde 3-phosphate (R02340, EC 4.2.1.20). Catalysed by tryptophan synthase alpha chain: E2C16_13715; tryptophan synthase beta chain: trpB.
Nitrous oxide <=> Nitrogen. Nitrogen + 2 Ferricytochrome c + H2O <=> Nitrous oxide + 2 Ferrocytochrome c + 2 H+ (R02804, EC 1.7.2.4). Catalysed by nitrous-oxide reductase: nosZ (E2C16_12700).
2,3,4,5-Tetrahydrodipicolinate <=> LL-2,6-Diaminoheptanedioate. LL-2,6-Diaminoheptanedioate + 2-Oxoglutarate <=> 2,3,4,5-Tetrahydrodipicolinate + L-Glutamate + H2O (R07613, EC 2.6.1.83). Catalysed by LL-diaminopimelate aminotransferase: E2C16_05595.
Acetate <=> Acetyl-CoA. ATP + Acetate + CoA <=> AMP + Diphosphate + Acetyl-CoA (R00235, EC 6.2.1.1). Catalysed by acetyl-CoA synthetase: acsA (E2C16_02595), E2C16_02660, acsA (E2C16_12165).
2-Oxo-3-hydroxy-4-phosphobutanoate <=> O-Phospho-4-hydroxy-L-threonine. O-Phospho-4-hydroxy-L-threonine + 2-Oxoglutarate <=> 2-Oxo-3-hydroxy-4-phosphobutanoate + L-Glutamate (R05085, EC 2.6.1.52). Catalysed by phosphoserine aminotransferase: serC.
Adenosine <=> Inosine. Adenosine + H2O <=> Inosine + Ammonia (R01560, EC 3.5.4.4). Catalysed by purine-nucleoside/S-methyl-5'-thioadenosine phosphorylase / adenosine deaminase: pgeF.
Inosine <=> Hypoxanthine. Inosine + Orthophosphate <=> Hypoxanthine + alpha-D-Ribose 1-phosphate (R01863, EC 2.4.2.1). Catalysed by purine-nucleoside phosphorylase: deoD; purine-nucleoside/S-methyl-5'-thioadenosine phosphorylase / adenosine deaminase: pgeF.
Thiamin monophosphate <=> Thiamine. Thiamin monophosphate + H2O <=> Thiamine + Orthophosphate (R02135, EC 3.1.3.1, 3.1.3.100). Catalysed by alkaline phosphatase: E2C16_04065; ribosome biogenesis GTPase / thiamine phosphate phosphatase: rsgA (E2C16_08850).
Thiamine <=> Thiamin diphosphate. ATP + Thiamine <=> AMP + Thiamin diphosphate (R00619, EC 2.7.6.2). Catalysed by thiamine pyrophosphokinase: E2C16_08840.
UDP-N-acetyl-alpha-D-glucosamine <=> UDP-2-acetamido-4-dehydro-2,6-dideoxyglucose. UDP-N-acetyl-alpha-D-glucosamine <=> UDP-2-acetamido-4-dehydro-2,6-dideoxyglucose + H2O (R10266, EC 4.2.1.135). Catalysed by UDP-N-acetylglucosamine 4,6-dehydratase: E2C16_11245.
2-trans,6-trans-Farnesal <=> Farnesoic acid. 2-trans,6-trans-Farnesal + NAD+ + H2O <=> Farnesoic acid + NADH + H+ (R08146, EC 1.2.1.3). Catalysed by aldehyde dehydrogenase (NAD+): E2C16_09500.
3-Ureidopropionate <=> beta-Alanine. 3-Ureidopropionate + H2O <=> beta-Alanine + CO2 + Ammonia (R00905, EC 3.5.1.6). Catalysed by beta-ureidopropionase / N-carbamoyl-L-amino-acid hydrolase: E2C16_03925.
(R)-3-Ureidoisobutyrate <=> (R)-3-Amino-2-methylpropanoate. (R)-3-Ureidoisobutyrate + H2O <=> (R)-3-Amino-2-methylpropanoate + CO2 + Ammonia (R04666, EC 3.5.1.6). Catalysed by beta-ureidopropionase / N-carbamoyl-L-amino-acid hydrolase: E2C16_03925.
L-Threonine <=> 2-Oxobutanoate. L-Threonine <=> 2-Oxobutanoate + Ammonia (R00996, EC 4.3.1.19). Catalysed by threonine dehydratase: E2C16_05795.
Pimelate <=> Pimeloyl-CoA. ATP + Pimelate + CoA <=> AMP + Diphosphate + Pimeloyl-CoA (R03209, EC 6.2.1.14). Catalysed by 6-carboxyhexanoate--CoA ligase: bioW (E2C16_15325).
S-Adenosyl-L-homocysteine <=> S-Ribosyl-L-homocysteine. S-Adenosyl-L-homocysteine + H2O <=> S-Ribosyl-L-homocysteine + Adenine (R00194, EC 3.2.2.9). Catalysed by adenosylhomocysteine nucleosidase: mtnN, E2C16_12665.
7,8-Dihydroneopterin 3'-triphosphate <=> 6-Pyruvoyltetrahydropterin. 7,8-Dihydroneopterin 3'-triphosphate <=> 6-Pyruvoyltetrahydropterin + Triphosphate (R04286, EC 4.2.3.12). Catalysed by 6-pyruvoyltetrahydropterin/6-carboxytetrahydropterin synthase: queD.
(2R)-O-Phospho-3-sulfolactate <=> (2R)-3-Sulfolactate. (2R)-O-Phospho-3-sulfolactate + H2O <=> (2R)-3-Sulfolactate + Orthophosphate (R05789, EC 3.1.3.71). Catalysed by 2-phosphosulfolactate phosphatase: E2C16_03515.
(2R)-3-Sulfolactate <=> 3-Sulfopyruvate. (2R)-3-Sulfolactate + NAD+ <=> 3-Sulfopyruvate + NADH + H+ (R07136, EC 1.1.1.37). Catalysed by malate dehydrogenase: mdh.
N-Acetylornithine <=> L-Ornithine. N-Acetylornithine + H2O <=> Acetate + L-Ornithine (R00669, EC 3.5.1.16). Catalysed by acetylornithine deacetylase: E2C16_00710.
L-Arginine <=> L-Ornithine + Urea. L-Arginine + H2O <=> L-Ornithine + Urea (R00551, EC 3.5.3.1). Catalysed by arginase: rocF (E2C16_14485).
D-Glucuronate <=> D-Fructuronate (R01482, EC 5.3.1.12). Catalysed by glucuronate isomerase: uxaC (E2C16_10365).
Propanoyl-CoA <=> Propenoyl-CoA. Electron-transferring flavoprotein + Propanoyl-CoA <=> Reduced electron-transferring flavoprotein + Propenoyl-CoA (R04432, EC 1.3.8.1). Catalysed by butyryl-CoA dehydrogenase: E2C16_11660.
3-Oxopropanoate <=> Acetyl-CoA. 3-Oxopropanoate + CoA + NAD+ <=> Acetyl-CoA + CO2 + NADH + H+ (R00705, EC 1.2.1.18, 1.2.1.27). Catalysed by malonate-semialdehyde dehydrogenase (acetylating) / methylmalonate-semialdehyde dehydrogenase: E2C16_10650, E2C16_12380, E2C16_14875.
3-Oxopropanoate <=> Acetyl-CoA. 3-Oxopropanoate + CoA + NADP+ <=> Acetyl-CoA + CO2 + NADPH + H+ (R00706, EC 1.2.1.18). Catalysed by malonate-semialdehyde dehydrogenase (acetylating) / methylmalonate-semialdehyde dehydrogenase: E2C16_10650, E2C16_12380, E2C16_14875.
p-Cumate <=> cis-2,3-Dihydroxy-2,3-dihydro-p-cumate. p-Cumate + Oxygen + NADH + H+ <=> cis-2,3-Dihydroxy-2,3-dihydro-p-cumate + NAD+ (R05247, EC 1.14.12.25). Catalysed by p-cumate 2,3-dioxygenase subunit alpha: E2C16_04425; p-cumate 2,3-dioxygenase subunit beta: E2C16_04430.
D-Galacturonate <=> D-Tagaturonate (R01983, EC 5.3.1.12). Catalysed by glucuronate isomerase: uxaC.
Acetoacetate <=> (R)-3-Hydroxybutanoate. (R)-3-Hydroxybutanoate + NAD+ <=> Acetoacetate + NADH + H+ (R01361, EC 1.1.1.30). Catalysed by 3-hydroxybutyrate dehydrogenase: E2C16_04400.
L-Serine <=> Pyruvate. L-Serine <=> Pyruvate + Ammonia (R00220, EC 4.3.1.17, 4.3.1.19). Catalysed by L-serine dehydratase: sdaAB (E2C16_08815); threonine dehydratase: E2C16_05795.
3-Aminopropanal <=> beta-Alanine. 3-Aminopropanal + NAD+ + H2O <=> beta-Alanine + NADH + H+ (R00904, EC 1.2.1.3). Catalysed by aldehyde dehydrogenase (NAD+): E2C16_09500.
8-Amino-7-(carboxyamino)nonanoate <=> Dethiobiotin. 8-Amino-7-(carboxyamino)nonanoate + ATP <=> Dethiobiotin + ADP + Orthophosphate (R12934, EC 6.3.3.3). Catalysed by dethiobiotin synthetase: bioD.
Decaprenol phosphate + UDP-N-acetyl-D-glucosamine <=> GlcNAc-pyrophosphoryldecaprenol. UDP-N-acetyl-D-glucosamine + Decaprenol phosphate <=> UMP + GlcNAc-pyrophosphoryldecaprenol (R12075, EC 2.7.8.35). Catalysed by UDP-GlcNAc:undecaprenyl-phosphate/decaprenyl-phosphate GlcNAc-1-phosphate transferase: E2C16_10065.
1D-myo-Inositol 3-phosphate <=> myo-Inositol. 1D-myo-Inositol 3-phosphate + H2O <=> myo-Inositol + Orthophosphate (R01187, EC 3.1.3.25). Catalysed by myo-inositol-1(or 4)-monophosphatase: E2C16_09290.
Agmatine <=> Putrescine. Agmatine + H2O <=> Putrescine + Urea (R01157, EC 3.5.3.11). Catalysed by agmatinase: E2C16_14760.
N4-Acetylaminobutanal <=> 4-Acetamidobutanoate. N4-Acetylaminobutanal + NAD+ + H2O <=> 4-Acetamidobutanoate + NADH + H+ (R05050, EC 1.2.1.3). Catalysed by aldehyde dehydrogenase (NAD+): E2C16_09500.
Sulfate <=> Adenylyl sulfate. ATP + Sulfate <=> Diphosphate + Adenylyl sulfate (R00529, EC 2.7.7.4). Catalysed by sulfate adenylyltransferase: E2C16_00220.
1-Acyl-sn-glycerol 3-phosphate <=> Phosphatidate. Phosphatidate + CoA <=> 1-Acyl-sn-glycerol 3-phosphate + Acyl-CoA (R02241, EC 2.3.1.51). Catalysed by 1-acyl-sn-glycerol-3-phosphate acyltransferase: E2C16_07515, E2C16_15305.
[Lipoyl-carrier protein E2]-N6-octanoyl-L-lysine <=> Enzyme N6-(dihydrolipoyl)lysine. [Lipoyl-carrier protein E2]-N6-octanoyl-L-lysine + [Fe-S] cluster scaffold protein carrying a [4Fe-4S]2+ cluster + 2 S-Adenosyl-L-methionine + 2 Reduced [2Fe-2S] ferredoxin + 8 H+ <=> Enzyme N6-(dihydrolipoyl)lysine + [Fe-S] cluster scaffold protein + 2 Hydrogen sulfide + 4 Fe2+ + 2 L-Methionine + 2 5'-Deoxyadenosine + 2 Oxidized [2Fe-2S] ferredoxin (R12423, EC 2.8.1.8). Catalysed by lipoyl synthase: lipA.
2,5-Dioxopentanoate <=> 2-Oxoglutarate. 2,5-Dioxopentanoate + NADP+ + H2O <=> 2-Oxoglutarate + NADPH + H+ (R00264, EC 1.2.1.3). Catalysed by aldehyde dehydrogenase (NAD+): E2C16_09500.
alpha-D-Glucose 6-phosphate <=> D-Glucose 1-phosphate. D-Glucose 1-phosphate <=> alpha-D-Glucose 6-phosphate (R00959, EC 5.4.2.2). Catalysed by phosphoglucomutase: E2C16_10855.
Benzyl alcohol <=> Benzaldehyde. Benzyl alcohol + NAD+ <=> Benzaldehyde + NADH + H+ (R01763, EC 1.1.1.90). Catalysed by aryl-alcohol dehydrogenase: E2C16_10850.
Phosphatidate <=> CDP-diacylglycerol. CTP + Phosphatidate <=> Diphosphate + CDP-diacylglycerol (R01799, EC 2.7.7.41). Catalysed by phosphatidate cytidylyltransferase: E2C16_08465.
Fe-coproporphyrin III <=> Heme. Fe-coproporphyrin III + 2 S-Adenosyl-L-methionine <=> Heme + 2 CO2 + 2 5'-Deoxyadenosine + 2 L-Methionine (R12002, EC 1.3.98.6). Catalysed by AdoMet-dependent heme synthase: E2C16_10625.
L-Arogenate <=> L-Phenylalanine. L-Arogenate <=> L-Phenylalanine + H2O + CO2 (R00691, EC 4.2.1.51). Catalysed by prephenate dehydratase: pheA.
L-Glutamate 5-semialdehyde <=> L-Glutamate. L-Glutamate 5-semialdehyde + NADP+ + H2O <=> L-Glutamate + NADPH + H+ (R13148, EC 1.2.1.88). Catalysed by 1-pyrroline-5-carboxylate dehydrogenase: pruA (E2C16_01475).
Betaine <=> N,N-Dimethylglycine. Betaine + L-Homocysteine <=> N,N-Dimethylglycine + L-Methionine (R02821, EC 2.1.1.5). Catalysed by betaine-homocysteine S-methyltransferase: E2C16_15420.
D-Glucose 1-phosphate <=> D-Glucose 6-phosphate (R08639, EC 5.4.2.2). Catalysed by phosphoglucomutase: E2C16_10855.
UDP-N-acetyl-alpha-D-glucosamine <=> UDP-N-acetyl-D-mannosamine (R00420, EC 5.1.3.14). Catalysed by UDP-N-acetylglucosamine 2-epimerase (non-hydrolysing): E2C16_11540.
Hexadecanoic acid <=> Palmitoyl-CoA. ATP + Hexadecanoic acid + CoA <=> AMP + Palmitoyl-CoA + Diphosphate (R01280, EC 6.2.1.3). Catalysed by long-chain-fatty-acid---CoA ligase: E2C16_03080, E2C16_03530, E2C16_09965.
D-Ribose 5-phosphate <=> 5-Phospho-alpha-D-ribose 1-diphosphate. ATP + D-Ribose 5-phosphate <=> AMP + 5-Phospho-alpha-D-ribose 1-diphosphate (R01049, EC 2.7.6.1). Catalysed by ribose-phosphate pyrophosphokinase: E2C16_13085.
D-Ribose 5-phosphate + D-Glyceraldehyde 3-phosphate + L-Glutamine <=> Pyridoxal phosphate. D-Ribose 5-phosphate + D-Glyceraldehyde 3-phosphate + L-Glutamine <=> Pyridoxal phosphate + L-Glutamate + 3 H2O + Orthophosphate (R10089, EC 4.3.3.6). Catalysed by pyridoxal 5'-phosphate synthase pdxS subunit: pdxS (E2C16_13310).
2-Oxoadipate <=> Glutaryl-CoA. 2-Oxoadipate + CoA + NAD+ <=> Glutaryl-CoA + CO2 + NADH + H+ (R01933, EC 1.2.1.-). Catalysed by dihydrolipoyl dehydrogenase: lpdA; 2-oxoglutarate dehydrogenase E2 component (dihydrolipoamide succinyltransferase): odhB.
Malonyl-[acyl-carrier protein] + Hexadecanoyl-[acp] <=> 3-Oxostearoyl-[acp]. Hexadecanoyl-[acp] + Malonyl-[acyl-carrier protein] <=> 3-Oxostearoyl-[acp] + Acyl-carrier protein + CO2 (R07762, EC 2.3.1.179). Catalysed by 3-oxoacyl-[acyl-carrier-protein] synthase II: fabF, E2C16_10950.
3-Oxostearoyl-[acp] <=> (3R)-3-Hydroxyoctadecanoyl-[acyl-carrier protein]. 3-Oxostearoyl-[acp] + NADPH + H+ <=> (3R)-3-Hydroxyoctadecanoyl-[acyl-carrier protein] + NADP+ (R07763, EC 1.1.1.100). Catalysed by 3-oxoacyl-[acyl-carrier protein] reductase: E2C16_03540, fabG, E2C16_08310, E2C16_10600, E2C16_10640.
(3R)-3-Hydroxyoctadecanoyl-[acyl-carrier protein] <=> (2E)-Octadecenoyl-[acp]. (3R)-3-Hydroxyoctadecanoyl-[acyl-carrier protein] <=> (2E)-Octadecenoyl-[acp] + H2O (R07764, EC 2.3.1.-, 4.2.1.-). Catalysed by 3-hydroxyacyl-[acyl-carrier-protein] dehydratase: fabZ.
(2E)-Octadecenoyl-[acp] <=> Octadecanoyl-[acyl-carrier protein]. (2E)-Octadecenoyl-[acp] + NADH + H+ <=> Octadecanoyl-[acyl-carrier protein] + NAD+ (R07765, EC 1.3.1.9). Catalysed by enoyl-[acyl-carrier protein] reductase I: fabI.
Octanoic acid <=> [Lipoyl-carrier protein E2]-N6-octanoyl-L-lysine. ATP + Octanoic acid + Lipoyl-carrier protein E2 <=> [Lipoyl-carrier protein E2]-N6-octanoyl-L-lysine + AMP + Diphosphate (R12429, EC 6.3.1.20). Catalysed by lipoate---protein ligase: E2C16_09990.
CoA <=> Acyl-carrier protein. CoA + Apo-[acyl-carrier protein] <=> Adenosine 3',5'-bisphosphate + Acyl-carrier protein (R01625, EC 2.7.8.7). Catalysed by holo-[acyl-carrier protein] synthase: acpS (E2C16_15120).
Acetoacetyl-CoA <=> Acetoacetate. Succinyl-CoA + Acetoacetate <=> Succinate + Acetoacetyl-CoA (R00410, EC 2.8.3.5). Catalysed by 3-oxoacid CoA-transferase subunit A: E2C16_02475, E2C16_04510; 3-oxoacid CoA-transferase subunit B: E2C16_02480, E2C16_04515.
Acetoacetyl-CoA <=> (S)-3-Hydroxybutanoyl-CoA. (S)-3-Hydroxybutanoyl-CoA + NADP+ <=> Acetoacetyl-CoA + NADPH + H+ (R01976, EC 1.1.1.157). Catalysed by 3-hydroxybutyryl-CoA dehydrogenase: E2C16_04415, E2C16_11670.
(R)-3-Hydroxybutanoyl-CoA <=> Poly-beta-hydroxybutyrate. n (R)-3-Hydroxybutanoyl-CoA <=> Poly-beta-hydroxybutyrate + n CoA (R04254, EC 2.3.1.304). Catalysed by poly[(R)-3-hydroxyalkanoate] polymerase subunit PhaC: phaC (E2C16_04275).
3-Oxopropanoate <=> beta-Alanine. beta-Alanine + 2-Oxoglutarate <=> 3-Oxopropanoate + L-Glutamate (R00908, EC 2.6.1.19, 2.6.1.55). Catalysed by 4-aminobutyrate aminotransferase: E2C16_03975; taurine---2-oxoglutarate transaminase: E2C16_04335.
Propanoyl-CoA <=> Propanoyl phosphate. Propanoyl-CoA + Orthophosphate <=> Propanoyl phosphate + CoA (R00921, EC 2.3.1.8). Catalysed by phosphate acetyltransferase: pta.
Propanoyl-CoA <=> 2-Methylacetoacetyl-CoA. Propanoyl-CoA + Acetyl-CoA <=> CoA + 2-Methylacetoacetyl-CoA (R00927, EC 2.3.1.16). Catalysed by acetyl-CoA acyltransferase: E2C16_01165, E2C16_02340.
Propanoyl-CoA <=> Enzyme N6-(S-propyldihydrolipoyl)lysine. Propanoyl-CoA + Enzyme N6-(dihydrolipoyl)lysine <=> CoA + Enzyme N6-(S-propyldihydrolipoyl)lysine (R10998, EC 2.3.1.168). Catalysed by 2-oxoisovalerate dehydrogenase E2 component (dihydrolipoyl transacylase): E2C16_05910.
Fumarate <=> L-Aspartate. L-Aspartate <=> Fumarate + Ammonia (R00490, EC 4.3.1.1). Catalysed by aspartate ammonia-lyase: E2C16_06835, aspA (E2C16_14745).
L-Glutamate <=> L-Glutamine. L-Glutamine + H2O <=> L-Glutamate + Ammonia (R00256, EC 3.5.1.2, 6.3.5.5). Catalysed by carbamoyl-phosphate synthase large subunit: carB; carbamoyl-phosphate synthase small subunit: E2C16_08935; phosphoribosylformylglycinamidine synthase subunit PurQ / glutaminase: purQ.
L-Glutamate <=> D-Glutamate (R00260, EC 5.1.1.3). Catalysed by glutamate racemase: racE (E2C16_03155).
L-Glutamate <=> (S)-1-Pyrroline-5-carboxylate. (S)-1-Pyrroline-5-carboxylate + NAD+ + 2 H2O <=> L-Glutamate + NADH + H+ (R00707, EC 1.2.1.88). Catalysed by 1-pyrroline-5-carboxylate dehydrogenase: pruA.
2-Oxoglutarate <=> L-Glutamate. L-Glutamate + NAD+ + H2O <=> 2-Oxoglutarate + Ammonia + NADH + H+ (R00243, EC 1.4.1.2). Catalysed by glutamate dehydrogenase: E2C16_01485.
Glyoxylate <=> Glycolate. Glycolate + NADP+ <=> Glyoxylate + NADPH + H+ (R00465, EC 1.1.1.79). Catalysed by glyoxylate/hydroxypyruvate/2-ketogluconate reductase: E2C16_00295.
